AGORA 1.03 Propionibacterium acnes KPA171202: Citric acid cycle
Organism: Propionibacterium acnes KPA171202
19 reactions and 26 genes.

reaction | equation | compartment | EC | gene rule | PMID
Aconitase | Citrate ⇌ Isocitrate | cytosol | 4.2.1.3 | 267747.1.peg.1047 | -
aconitase (half-reaction B, Isocitrate hydro-lyase) | cis-Aconitate + H2O ⇌ Isocitrate | cytosol | 4.2.1.3 | g.580.peg.214 | -
Isocitrate Dehydrogenase (NADP) | Isocitrate + NADP+ → 2-Oxoglutarate + CO2 + NADPH | cytosol | - | 267747.1.peg.1702 | -
2-oxoglutarate synthase (rev) | CO2 + Reduced ferredoxin + Succinyl-CoA ⇌ 2-Oxoglutarate + CoA + Oxidized ferredoxin + H+ | cytosol | - | 267747.1.peg.1860 or 267747.1.peg.1861 | -
aconitase (half-reaction A, Citrate hydro-lyase) | Citrate ⇌ cis-Aconitate + H2O | cytosol | 4.2.1.3 | g.580.peg.214 | -
Citrate Lyase | Citrate → acetate + Oxaloacetate | cytosol | 4.1.3.6 | g.580.peg.1242 | -
Malate Dehydrogenase | (S)-malate(2-) + NAD+ ⇌ H+ + NADH + Oxaloacetate | cytosol | 1.1.1.299, 1.1.1.37 | 267747.1.peg.1704 | -
ITP oxaloacetate carboxy lyase adding ITP phosphoenolpyruvate forming, irreversible | ITP(3-) + Oxaloacetate → CO2 + IDP(3-) + Phosphoenolpyruvate | cytosol | - | g.580.peg.642 | -
Oxaloacetate synthase, reversible | Citrate + CoA + H+ ⇌ Acetyl-CoA + H2O + Oxaloacetate | cytosol | - | 267747.1.peg.1408 or 267747.1.peg.2213 | -
succinate dehyrdogenase | FADH2 + Ubiquinone-8 ⇌ FAD + Ubiquinol-8 | cytosol | - | (g.580.peg.1718 or g.580.peg.2221 or g.580.peg.220) and (g.580.peg.322 or g.580.peg.2370) | -
fumarate reductase | Fumarate + Menaquinol 8 → Menaquinone 8 + Succinate | cytosol | - | (267747.1.peg.1420 and 267747.1.peg.1421 and 267747.1.peg.1422) or (267747.1.peg.938 and 267747.1.peg.939 and 267747.1.peg.940) | -
succinate dehydrogenase (irreversible) (menaquinone8) | Menaquinone 8 + Succinate → Fumarate + Menaquinol 8 | cytosol | - | (267747.1.peg.1420 and 267747.1.peg.1421 and 267747.1.peg.1422) or (267747.1.peg.938 and 267747.1.peg.939 and 267747.1.peg.940) | -
fumarate reductase | 2-Demethylmenaquinol 8 + Fumarate → 2-Demethylmenaquinone 8 + Succinate | cytosol | 1.3.99.1 | (267747.1.peg.1420 and 267747.1.peg.1421 and 267747.1.peg.1422) or (267747.1.peg.938 and 267747.1.peg.939 and 267747.1.peg.940) | -
succinate dehydrogenase | FAD + Succinate ⇌ FADH2 + Fumarate | cytosol | 1.3.5.1 | (g.580.peg.322 or g.580.peg.2370) and (g.580.peg.2221 or g.580.peg.1718 or g.580.peg.220) | -
fumarate reductase | Fumarate + Ubiquinol-8 → Ubiquinone-8 + Succinate | cytosol | - | - | -
succinate dehydrogenase (irreversible) | Ubiquinone-8 + Succinate → Fumarate + Ubiquinol-8 | cytosol | - | (267747.1.peg.1420 and 267747.1.peg.1421 and 267747.1.peg.1422) or (267747.1.peg.938 and 267747.1.peg.939 and 267747.1.peg.940) | -
Fumarase | Fumarate + H2O ⇌ (S)-malate(2-) | cytosol | 4.2.1.2 | 267747.1.peg.2233 | -
malic enzyme (NAD) | (S)-malate(2-) + NAD+ → CO2 + NADH + pyruvate | cytosol | 1.1.1.38, 1.1.1.39 | g.580.peg.2216 or g.580.peg.1606 | -
succinyl-CoA synthetase (ADP-forming) | ATP + CoA + Succinate ⇌ ADP + phosphate + Succinyl-CoA | cytosol | 6.2.1.5 | 267747.1.peg.1718 or 267747.1.peg.1719 | -